Path2Models BMID000000142319: Fructose and mannose metabolism
Organism: alpha proteobacterium HIMB59
11 reactions and 9 genes.
The model assigns no subsystems; reactions are grouped by the KEGG pathway of their KEGG reaction, so a group may be only a fragment of its pathway. Arrows are two-way because the pipeline did not curate directions.

1. D-fructose-1,6-bisphosphate D-glyceraldehyde-3-phosphate-lyase (glycerone-phosphate-forming) (MNXR2184_i), EC 4.1.2.13
   D-fructofuranose 1,6-bisphosphate(4-) <=> D-glyceraldehyde 3-phosphate + glycerone phosphate  (intracellular)
   Genes: HIMB59_00006800

2. D-glyceraldehyde-3-phosphate aldose-ketose-isomerase (MNXR5115_i), EC 5.3.1.1
   glycerone phosphate <=> D-glyceraldehyde 3-phosphate  (intracellular)
   Genes: HIMB59_00012360

3. D-Fructose 1-phosphate D-glyceraldehyde-3-phosphate-lyase (MNXR2185_i), EC 4.1.2.13
   D-glyceraldehyde + glycerone phosphate <=> D-fructofuranose 1-phosphate(2-)  (intracellular)
   Genes: HIMB59_00006800

4. L-Fuculose-1-phosphate lactaldehyde-lyase (MNXR2194_i), EC 4.1.2.17
   (S)-lactaldehyde + glycerone phosphate <=> L-fuculose 1-phosphate(2-)  (intracellular)
   Genes: HIMB59_00002580

5. ATP:D-fructose-6-phosphate 1-phosphotransferase (MNXR39694_i), EC 2.7.1.11
   H(+) + D-fructofuranose 1,6-bisphosphate(4-) + ADP <=> ATP + beta-D-fructofuranose 6-phosphate(2-)  (intracellular)
   Genes: HIMB59_00006390 or HIMB59_00013940

6. D-Fructose-1,6-bisphosphate 1-phosphohydrolase (MNXR39683_i), EC 3.1.3.11
   H2O + D-fructofuranose 1,6-bisphosphate(4-) <=> beta-D-fructofuranose 6-phosphate(2-) + phosphate  (intracellular)
   Genes: HIMB59_00013940 or HIMB59_00006390

7. ATP:D-fructose 6-phosphotransferase (MNXR35952_i), EC 2.7.1.1, 2.7.1.4
   H(+) + ADP + beta-D-fructofuranose 6-phosphate(2-) <=> beta-D-fructofuranose + ATP  (intracellular)
   Genes: HIMB59_00006400

8. alpha-D-Glucose aldose-ketose-isomerase (MNXR59201_i), EC 5.3.1.5
   alpha-D-glucose <=> beta-D-fructofuranose  (intracellular)
   Genes: HIMB59_00006860

9. D-Mannitol:NAD+ 2-oxidoreductase (MNXR56588_i), EC 1.1.1.11, 1.1.1.67
   H(+) + NADH(2-) + beta-D-fructofuranose <=> D-mannitol + NAD(+)  (intracellular)
   Genes: HIMB59_00005660

10. diphosphate:D-fructose-6-phosphate 1-phosphotransferase (MNXR39690_i), EC 2.7.1.90
   H(+) + D-fructofuranose 1,6-bisphosphate(4-) + phosphate <=> diphosphate(3-) + beta-D-fructofuranose 6-phosphate(2-)  (intracellular)
   Genes: HIMB59_00006390 or HIMB59_00013940

11. alpha-D-mannosyl-3-phosphoglycerate phosphohydrolase (MNXR7333_i), EC 3.1.3.70
   2-(alpha-D-mannosyl)-D-glycerate + phosphate <=> 2-(alpha-D-mannosyl)-3-phosphonatoglycerate(3-) + H2O  (intracellular)
   Genes: HIMB59_00001210